Pathway: Porphyrin metabolism - Streptomyces sp. S8
KEGG pathway strx00860
Organism: Streptomyces sp. S8 (Prokaryotes > Bacteria > Actinomycetota > Streptomyces)
Projected from a reference pathway through KEGG orthologs, so not all of it need apply to this organism.
Only part of this genome's gene assignments is listed here.
Class: Metabolism > Metabolism of cofactors and vitamins

Porphyrins are a group of chemical compounds with the backbone ring structure consisting of four linked pyrrole units. Metal complexes of porphyrins, as well as those of corrinoids with the one-carbon shorter ring structure, play important biological roles. They include iron-containing heme, magnesium-containing chlorophyll, nickel-containing coenzyme F430 and cobalt-containing cobamide (such as vitamin B12 coenzyme) as shown in this map.

Reactions
- Cobalt-precorrin 8 <=> Cobyrinate (R05814, EC 5.4.99.60). Catalysed by precorrin-8X/cobalt-precorrin-8 methylmutase: cobH (A6E92_14825).
- Precorrin 8X <=> Hydrogenobyrinate (R05177, EC 5.4.99.61). Catalysed by precorrin-8X/cobalt-precorrin-8 methylmutase: cobH.
